A KEGG organism pathway
Organism: Enterobacter hormaechei subsp. hoffmannii ECR091 (Prokaryotes > Bacteria > Enterobacteria > Enterobacter)
Derived from the reference map by orthology, which does not show that the pathway is active here.

Reaction sequence 1
(1) 3-Phospho-D-glycerate => 3-Phosphonooxypyruvate. 3-Phospho-D-glycerate + NAD+ <=> 3-Phosphonooxypyruvate + NADH + H+ (R01513, EC 1.1.1.95). Catalysed by D-3-phosphoglycerate dehydrogenase / 2-oxoglutarate reductase: ECR091_17795, ECR091_20820.
(2) 3-Phosphonooxypyruvate => O-Phospho-L-serine. O-Phospho-L-serine + 2-Oxoglutarate <=> 3-Phosphonooxypyruvate + L-Glutamate (R04173, EC 2.6.1.52). Catalysed by phosphoserine aminotransferase: ECR091_07455.
(3) O-Phospho-L-serine => L-Serine. O-Phospho-L-serine + H2O <=> L-Serine + Orthophosphate (R00582, EC 3.1.3.3). Catalysed by phosphoserine phosphatase: serB (ECR091_03240).

Reaction sequence 2 (genes listed for only part of it)
(1) Formaldehyde => Glycerone. Reaction R01440. No gene is listed for this step.
(2) Glycerone => Glycerone phosphate. Reaction R01011. No gene is listed for this step.
(3) Glycerone phosphate <=> D-Fructose 1,6-bisphosphate. D-Fructose 1,6-bisphosphate <=> Glycerone phosphate + D-Glyceraldehyde 3-phosphate (R01068, EC 4.1.2.13). Catalysed by fructose-bisphosphate aldolase, class II: ECR091_01875, ECR091_17825; fructose-bisphosphate aldolase, class I: ECR091_14220.
(4) D-Fructose 1,6-bisphosphate => D-Fructose 6-phosphate. D-Fructose 1,6-bisphosphate + H2O <=> D-Fructose 6-phosphate + Orthophosphate (R00762, EC 3.1.3.11). Catalysed by fructose-1,6-bisphosphatase II: ECR091_17850, ECR091_21510; fructose-1,6-bisphosphatase I: ECR091_02525.

Further reactions
Glycine => L-Serine. 5,10-Methylenetetrahydrofolate + Glycine + H2O <=> Tetrahydrofolate + L-Serine (R00945, EC 2.1.2.1). Catalysed by glycine hydroxymethyltransferase: ECR091_15935.
2-Phospho-D-glycerate <=> Phosphoenolpyruvate. 2-Phospho-D-glycerate <=> Phosphoenolpyruvate + H2O (R00658, EC 4.2.1.11). Catalysed by enolase 1/2/3: eno (ECR091_17045).
Phosphoenolpyruvate => Oxaloacetate. Orthophosphate + Oxaloacetate <=> H2O + Phosphoenolpyruvate + CO2 (R00345, EC 4.1.1.31). Catalysed by phosphoenolpyruvate carboxylase: ECR091_21410.
Oxaloacetate => (S)-Malate. (S)-Malate + NAD+ <=> Oxaloacetate + NADH + H+ (R00342, EC 1.1.1.37). Catalysed by malate dehydrogenase: ECR091_19630.
Acetate <=> Acetyl phosphate. ATP + Acetate <=> ADP + Acetyl phosphate (R00315, EC 2.7.2.1). Catalysed by acetate kinase: ECR091_15025.
Acetyl phosphate <=> Acetyl-CoA. Acetyl-CoA + Orthophosphate <=> CoA + Acetyl phosphate (R00230, EC 2.3.1.8). Catalysed by phosphate acetyltransferase: ECR091_15030.
Acetate <=> Acetyl-CoA. ATP + Acetate + CoA <=> AMP + Diphosphate + Acetyl-CoA (R00235, EC 6.2.1.1). Catalysed by acetyl-CoA synthetase: ECR091_01835.
(2R)-3-Sulfolactate => 3-Sulfopyruvate. (2R)-3-Sulfolactate + NAD+ <=> 3-Sulfopyruvate + NADH + H+ (R07136, EC 1.1.1.37). Catalysed by malate dehydrogenase: ECR091_19630.
D-Fructose 6-phosphate => D-Fructose 1,6-bisphosphate. ATP + D-Fructose 6-phosphate <=> ADP + D-Fructose 1,6-bisphosphate (R00756, EC 2.7.1.11). Catalysed by 6-phosphofructokinase 1: ECR091_21550; 6-phosphofructokinase 2: ECR091_08805.
L-Serine => 5,10-Methylenetetrahydromethanopterin. L-Serine + 5,6,7,8-Tetrahydromethanopterin <=> 5,10-Methylenetetrahydromethanopterin + Glycine + H2O (R09099, EC 2.1.2.1). Catalysed by glycine hydroxymethyltransferase: ECR091_15935.
2-Phospho-D-glycerate <=> 3-Phospho-D-glycerate (R01518, EC 5.4.2.11, 5.4.2.12). Catalysed by 2,3-bisphosphoglycerate-dependent phosphoglycerate mutase: gpmA (ECR091_06520); 2,3-bisphosphoglycerate-independent phosphoglycerate mutase: ECR091_00930; 2,3-bisphosphoglycerate-dependent phosphoglycerate mutase: ECR091_03285.
Formate => CO2. Formate + NAD+ <=> H+ + CO2 + NADH (R00519, EC 1.17.1.9). Catalysed by formate dehydrogenase major subunit: ECR091_21695, ECR091_21700; formate dehydrogenase iron-sulfur subunit: ECR091_21705; formate dehydrogenase subunit gamma: ECR091_21710.
CO2 => Formate. CO2 + Hydrogen <=> Formate (R12754, EC 1.17.98.5). Catalysed by formate dehydrogenase (hydrogenase) / hydrogen-dependent carbon dioxide reductase: ECR091_01855, ECR091_01860, ECR091_09015.
Pyruvate => Phosphoenolpyruvate. ATP + Pyruvate + H2O <=> AMP + Phosphoenolpyruvate + Orthophosphate (R00199, EC 2.7.9.2). Catalysed by pyruvate, water dikinase: ECR091_08935.
Formaldehyde => Formate. Formaldehyde + NAD+ + H2O <=> Formate + NADH + H+ (R00604, EC 1.2.1.46). Catalysed by glutathione-independent formaldehyde dehydrogenase: ECR091_18375.
S-(Hydroxymethyl)glutathione => S-Formylglutathione. S-(Hydroxymethyl)glutathione + NAD+ <=> S-Formylglutathione + NADH + H+ (R06983, EC 1.1.1.284). Catalysed by S-(hydroxymethyl)glutathione dehydrogenase / alcohol dehydrogenase: ECR091_10320, ECR091_18335.
S-Formylglutathione => Formate. S-Formylglutathione + H2O <=> Formate + Glutathione (R00527, EC 3.1.2.12). Catalysed by S-formylglutathione hydrolase: ECR091_14570, ECR091_18345.

Name of this pathway: Methane metabolism - Enterobacter hormaechei subsp. hoffmannii ECR091
KEGG pathway eclc00680
Class: Metabolism > Energy metabolism

Modules complete in this genome
Serine biosynthesis, glycerate-3P => serine (M00020)
